Plant polysaccharide degradation in Streptococcus mutans NFSM1
Subsystem of AGORA2 Streptococcus mutans NFSM1, a genome-scale metabolic model of Streptococcus mutans NFSM1, version 2.01. It holds 11 reactions and 5 genes.

reaction | equation | compartment | EC | gene rule | PMID
UDP-apiose:apigenin 7-O-beta-D-glucoside 2-O-beta-D-apiofuranosyltransferase | Apigenin 7-O-beta-D-glucoside + UDP-apiose ⇌ Apigenin 7-O-[beta-D-apiosyl-(1->2)-beta-D-glucoside] + proton + UDP | cytosol | - | SMU68_RS04720 | -
Digalacturonate hydrolase | Digalacturonate + Water ⇌ 2 D-Galacturonate | cytosol | - | SMU68_RS02190 | -
Inulin degradation by beta-2->1-fructanase | 29 Water + Chicory inulin → 29 D-Fructose + D-glucose | cytosol | - | - | -
Beta-2-1 fructan degradation, extracellular | 2 Water + Kestose (2 fru, 1 glc inulin-type fructo-oligosaccharide) → 2 D-Fructose + D-glucose | extracellular space | 3.2.1.65 | - | -
Beta-2-1 fructan degradation, extracellular | 4 Water + Kestopentaose (4 fru, 1 glc inulin-type fructo-oligosaccharide) → 4 D-Fructose + D-glucose | extracellular space | 3.2.1.65 | - | -
Beta-2-1 fructan degradation, extracellular | 3 Water + Kestotetraose (3 fru, 1 glc inulin-type fructo-oligosaccharide) → 3 D-Fructose + D-glucose | extracellular space | 3.2.1.65 | - | -
a-galactosidase (stachyose) | Water + Stachyose ⇌ D-Galactose + Raffinose | cytosol | 3.2.1.22 | SMU68_RS02220 or WP_002285557.1 | -
Raffinose galactohydrolase | Water + Raffinose → D-Galactose + Sucrose | cytosol | 3.2.1.22 | WP_002285557.1 or SMU68_RS02220 | -
sucrose hydrolyzing enzyme | Water + Sucrose → D-Fructose + D-glucose | cytosol | 3.2.1.26 | - | -
raffinose hydrolyzing enzyme | Water + Raffinose → D-Fructose + Melibiose | cytosol | 3.2.1.26 | SMU68_RS06520 | -
a-galactosidase (melibiose) | Water + Melibiose → D-Galactose + D-glucose | cytosol | 3.2.1.22 | WP_002285557.1 or SMU68_RS02220 | -

Genes: SMU68_RS04720, SMU68_RS02190, WP_002285557.1, SMU68_RS02220, SMU68_RS06520